Organism: Mus musculus
Category: Metabolite Pathway / Metabolic
Propagated by homology from PW016183

Summary:
Phosphatidylethanolamines (PE) are a class of phospholipids that incorporate a phosphoric acid headgroup into a diacylglycerol backbone. They are the second most abundant phospholipid in eukaryotic cell membranes, and contrary to phosphatidylcholine, it is concentrated with phosphatidylserine in the cell membrane's inner leaflet. In the visualization, all enzymes that are dark green in colour are membrane-localized. The first pathway synthesizes phosphatidylethanolamine from ethanolamine via the Kennedy pathway. First, the cytosol-localized enzyme choline/ethanolamine kinase catalyzes the conversion of choline into phosphocholine. Second, choline-phosphate cytidylyltransferase, localized to the endoplasmic reticulum membrane, catalyzes the conversion of phosphocholine to CDP-choline. Last, choline/ethanolaminephosphotransferase catalyzes phosphatidylcholine biosynthesis from CDP-choline. It requires either magnesium or manganese ions as cofactors. Phosphatidylethanolamine is also synthesized from phosphatidylserine at the mitochondrial inner membrane by phosphatidylserine decarboxylase. Phosphatidylserine, itself, is synthesized using a base-exchange reaction with phosphatidylcholine. This reaction is catalyzed by phosphatidylserine synthase which is located in the endoplasmic reticulum membrane.

Reactions:
1. PC(18:2(9Z,12Z)/22:5(4Z,7Z,10Z,13Z,16Z)) + L-Serine => Choline + PS(18:2(9Z,12Z)/22:5(4Z,7Z,10Z,13Z,16Z)); catalyst: Phosphatidylserine synthase 1 (Ptdss1); EC 2.7.8.-
2. Transport: PS(18:2(9Z,12Z)/22:5(4Z,7Z,10Z,13Z,16Z)) [Endoplasmic Reticulum Membrane] => PS(18:2(9Z,12Z)/22:5(4Z,7Z,10Z,13Z,16Z)) [Mitochondrial Inner Membrane]
3. PS(18:2(9Z,12Z)/22:5(4Z,7Z,10Z,13Z,16Z)) => PE(18:2(9Z,12Z)/22:5(4Z,7Z,10Z,13Z,16Z)) + Carbon dioxide; catalyst: Phosphatidylserine decarboxylase proenzyme, mitochondrial (Pisd)
4. Transport: PE(18:2(9Z,12Z)/22:5(4Z,7Z,10Z,13Z,16Z)) [Endoplasmic Reticulum Membrane] => PE(18:2(9Z,12Z)/22:5(4Z,7Z,10Z,13Z,16Z)) [Mitochondrial Inner Membrane]
5. Ethanolamine + Adenosine triphosphate => Adenosine diphosphate + Hydrogen Ion + O-Phosphoethanolamine; catalyst: Choline kinase alpha (Chka); EC 2.7.1.82
6. Cytidine triphosphate + O-Phosphoethanolamine => CDP-Ethanolamine + Pyrophosphate; catalyst: Ethanolamine-phosphate cytidylyltransferase (Pcyt2); EC 2.7.7.14
7. CDP-Ethanolamine + DG(18:2(9Z,12Z)/22:5(4Z,7Z,10Z,13Z,16Z)/0:0) => Cytidine monophosphate + PE(18:2(9Z,12Z)/22:5(4Z,7Z,10Z,13Z,16Z)); catalyst: Choline/ethanolaminephosphotransferase 1 (Cept1)

Linked pathways:
Phosphatidylcholine Biosynthesis via PC(18:2(9Z,12Z)/22:5(4Z,7Z,10Z,13Z,16Z))

Proteins:
Phosphatidylserine synthase 1 (Ptdss1, Q99LH2); Ethanolamine-phosphate cytidylyltransferase (Pcyt2, Q922E4); Choline kinase alpha (Chka, O54804); Choline/ethanolaminephosphotransferase 1 (Cept1, Q8BGS7); Phosphatidylserine decarboxylase proenzyme, mitochondrial (Pisd, Q8BSF4)

Metabolites:
Adenosine diphosphate; Adenosine triphosphate; CDP-Ethanolamine; Carbon dioxide; Choline; Cytidine monophosphate; Cytidine triphosphate; DG(18:2(9Z,12Z)/22:5(4Z,7Z,10Z,13Z,16Z)/0:0); Ethanolamine; Hydrogen Ion; L-Serine; O-Phosphoethanolamine; PC(18:2(9Z,12Z)/22:5(4Z,7Z,10Z,13Z,16Z)); PE(18:2(9Z,12Z)/22:5(4Z,7Z,10Z,13Z,16Z)); PS(18:2(9Z,12Z)/22:5(4Z,7Z,10Z,13Z,16Z)); Pyrophosphate

References:
PMID 19468303, PMID 15489334, PMID 15161093, PMID 21183079, PMID 10432300, PMID 16141072, PMID 6862014

Pathway: Phosphatidylethanolamine Biosynthesis PE(18:2(9Z,12Z)/22:5(4Z,7Z,10Z,13Z,16Z)) (SMP0071505, PW072521)